Butanoate metabolism in Rhodotorula toruloides NP11
Subsystem of Rhodosporidium toruloides-GEM_v1.3.0 (SysBioChalmers/MESBcourse), a genome-scale metabolic model of Rhodotorula toruloides NP11. It holds 17 reactions and 8 genes.
The model file names no subsystems; reactions are grouped by the subsystem or pathway that their identifiers have in BiGG, VMH, KEGG or MetaCyc, so a group may be only a fragment of its pathway.

reaction | equation | compartment | EC | gene rule | PMID
2-aceto-2-hydroxybutanoate synthase | 0.0843802 prot_M7X8E9 [cytoplasm] + 0.174809 prot_M7XNS5 [cytoplasm] + 2-oxobutanoate [mitochondrion] + H+ [mitochondrion] + pyruvate [mitochondrion] → (S)-2-acetyl-2-hydroxybutanoate [mitochondrion] + CO2 [mitochondrion] | several | 2.2.1.6 | RHTO_03988 and RHTO_03298 | -
2-aceto-2-hydroxybutanoate synthase | 0.174809 prot_M7XNS5 [cytoplasm] + 2-oxobutanoate [mitochondrion] + H+ [mitochondrion] + pyruvate [mitochondrion] → (S)-2-acetyl-2-hydroxybutanoate [mitochondrion] + CO2 [mitochondrion] | several | 2.2.1.6 | RHTO_03298 | -
acetolactate synthase | 0.0843802 prot_M7X8E9 [cytoplasm] + 0.174809 prot_M7XNS5 [cytoplasm] + H+ [mitochondrion] + 2 pyruvate [mitochondrion] → 2-acetyllactic acid [mitochondrion] + CO2 [mitochondrion] | several | 2.2.1.6 | RHTO_03988 and RHTO_03298 | -
acetolactate synthase | 0.174809 prot_M7XNS5 [cytoplasm] + H+ [mitochondrion] + 2 pyruvate [mitochondrion] → 2-acetyllactic acid [mitochondrion] + CO2 [mitochondrion] | several | 2.2.1.6 | RHTO_03298 | -
acetyl-CoA C-acetyltransferase | 11.523 prot_M7WL18 + 2 acetyl-CoA → acetoacetyl-CoA + CoA | cytoplasm | 2.3.1.9 | RHTO_02048 | -
hydroxymethylglutaryl CoA synthase | 3.22669 prot_M7XBA0 + acetoacetyl-CoA + acetyl-CoA + H2O → 3-hydroxy-3-methylglutaryl-CoA + CoA + H+ | cytoplasm | 2.3.3.10 | RHTO_02305 | -
acetyl-CoA C-acetyltransferase | 11.523 prot_M7WL18 [cytoplasm] + 2 acetyl-CoA [mitochondrion] → acetoacetyl-CoA [mitochondrion] + CoA [mitochondrion] | several | 2.3.1.9 | RHTO_02048 | -
hydroxymethylglutaryl CoA synthase | 3.22669 prot_M7XBA0 [cytoplasm] + acetoacetyl-CoA [mitochondrion] + acetyl-CoA [mitochondrion] + H2O [mitochondrion] → 3-hydroxy-3-methylglutaryl-CoA [mitochondrion] + CoA [mitochondrion] + H+ [mitochondrion] | several | 2.3.3.10 | RHTO_02305 | -
(R,R)-butanediol dehydrogenase | 0.0729185 prot_M7WPN2 + (R,R)-2,3-butanediol + NAD → (R)-acetoin + H+ + NADH | cytoplasm | 1.1.1.4 | RHTO_04102 | -
(R,R)-butanediol dehydrogenase (reversible) | 0.0729185 prot_M7WPN2 + (R)-acetoin + H+ + NADH → (R,R)-2,3-butanediol + NAD | cytoplasm | 1.1.1.4 | RHTO_04102 | -
(R)-Acetoin:NAD+ oxidoreductase | 0.418453 prot_M7WPN2 + (R)-acetoin + NAD → H+ + NADH + diacetyl | cytoplasm | 1.1.1.303 | RHTO_04102 | -
(R)-Acetoin:NAD+ oxidoreductase (reversible) | 0.117723 prot_M7WPN2 + H+ + NADH + diacetyl → (R)-acetoin + NAD | cytoplasm | 1.1.1.303 | RHTO_04102 | -
4-aminobutyrate transaminase | 0.339182 prot_M7XPG3 + 2-oxoglutarate + gamma-aminobutyrate → L-glutamate + succinic semialdehyde | cytoplasm | 2.6.1.19 | RHTO_00202 | -
glutamate decarboxylase | 0.296199 prot_M7XNP4 + H+ + L-glutamate → CO2 + gamma-aminobutyrate | cytoplasm | 4.1.1.15 | RHTO_01440 | -
succinate-semialdehyde dehydrogenase (NADP) | 0.708825 prot_M7WSZ7 + H2O + NADP(+) + succinic semialdehyde → 2 H+ + NADPH + succinate | cytoplasm | 1.2.1.16 | RHTO_02062 | -
Probable diacetyl reductase [(R)-acetoin forming] 2 (EC 1.1.1.303) | 0.418453 prot_M7WPN2 [cytoplasm] + NAD [nucleus] + (R)-acetoin [nucleus] → H+ [cytoplasm] + diacetyl [nucleus] + NADH [nucleus] | several | 1.1.1.303 | RHTO_04102 | -
Probable diacetyl reductase [(R)-acetoin forming] 2 (EC 1.1.1.303) (reversible) | 0.117723 prot_M7WPN2 [cytoplasm] + H+ [cytoplasm] + diacetyl [nucleus] + NADH [nucleus] → NAD [nucleus] + (R)-acetoin [nucleus] | several | 1.1.1.303 | RHTO_04102 | -